Organism: Caenorhabditis elegans
Category: Metabolite Pathway / Metabolic

Description
Phosphatidylcholines (PC) are a class of phospholipids that incorporate a phosphocholine headgroup into a diacylglycerol backbone. They are the most abundant phospholipid in eukaryotic cell membranes and has both structural and signalling roles. In eukaryotes, there exist two phosphatidylcholine biosynthesis pathways: the Kennedy pathway and the methylation pathway. The Kennedy pathway begins with the direct phosphorylation of free choline into phosphocholine followed by conversion into CDP-choline and subsequently phosphatidylcholine. It is the major synthesis route in animals. In the visualization, all enzymes that are dark green in colour are membrane-localized. The first reaction of the Kennedy pathway involves the cytosol-localized enzyme choline/ethanolamine kinase catalyzing the conversion of choline into phosphocholine. Second, choline-phosphate cytidylyltransferase, localized to the endoplasmic reticulum membrane, catalyzes the conversion of phosphocholine to CDP-choline. Last, choline/ethanolaminephosphotransferase catalyzes phosphatidylcholine biosynthesis from CDP-choline. It requires either magnesium or manganese ions as cofactors. A parallel Kennedy pathway forms phosphatidylethanolamine from ethanolamine. Phosphatidylethanolamines (PE) are a class of phospholipids that incorporate a phosphoric acid headgroup into a diacylglycerol backbone. They are the second most abundant phospholipid in eukaryotic cell membranes, and contrary to phosphatidylcholine, they are concentrated with phosphatidylserine in the cell membrane's inner leaflet. Phosphatidylethanolamine is also synthesized from phosphatidylserine at the mitochondrial inner membrane by phosphatidylserine decarboxylase. Phosphatidylserine, itself, is synthesized using a base-exchange reaction with phosphatidylcholine. This reaction is catalyzed by phosphatidylserine synthase which is located in the endoplasmic reticulum membrane.

Proteins
PhosphatidylSerine SYnthase (pssy-1, Q09643); Phosphocholine CYtidylylTransferase (pcyt-2.1, X5LPX5); Putative choline-phosphate cytidylyltransferase (pcyt-1, P49583); Phosphatidylserine decarboxylase proenzyme, mitochondrial (psd-1, Q10949); Choline/EthanolaminePhosphoTransferase (cept-1, G5EC09); Putative choline kinase B3 (ckb-3, P46560)

Metabolites
Adenosine diphosphate; Adenosine triphosphate; CDP-Choline; CDP-Ethanolamine; Carbon dioxide; Choline; Cytidine monophosphate; Cytidine triphosphate; DG(18:1(11Z)/20:4(8Z,11Z,14Z,17Z)/0:0); Ethanolamine; Hydrogen Ion; L-Serine; O-Phosphoethanolamine; PC(18:1(11Z)/20:4(8Z,11Z,14Z,17Z)); PE(18:1(11Z)/20:4(8Z,11Z,14Z,17Z)); PS(18:1(11Z)/20:4(8Z,11Z,14Z,17Z)); Phosphorylcholine; Pyrophosphate

Reactions
1. Ethanolamine + Adenosine triphosphate => Adenosine diphosphate + Hydrogen Ion + O-Phosphoethanolamine; catalyst: Putative choline kinase B3 (ckb-3); EC 2.7.1.82
2. Cytidine triphosphate + O-Phosphoethanolamine => CDP-Ethanolamine + Pyrophosphate; catalyst: Phosphocholine CYtidylylTransferase (pcyt-2.1); EC 2.7.7.14
3. CDP-Ethanolamine + DG(18:1(11Z)/20:4(8Z,11Z,14Z,17Z)/0:0) => Cytidine monophosphate + PE(18:1(11Z)/20:4(8Z,11Z,14Z,17Z)); catalyst: Choline/EthanolaminePhosphoTransferase (cept-1)
4. Transport: PE(18:1(11Z)/20:4(8Z,11Z,14Z,17Z)) [Endoplasmic Reticulum Membrane] => PE(18:1(11Z)/20:4(8Z,11Z,14Z,17Z)) [Mitochondrial Inner Membrane]
5. Transport: PS(18:1(11Z)/20:4(8Z,11Z,14Z,17Z)) [Endoplasmic Reticulum Membrane] => PS(18:1(11Z)/20:4(8Z,11Z,14Z,17Z)) [Mitochondrial Inner Membrane]
6. PS(18:1(11Z)/20:4(8Z,11Z,14Z,17Z)) => PE(18:1(11Z)/20:4(8Z,11Z,14Z,17Z)) + Carbon dioxide; catalyst: Phosphatidylserine decarboxylase proenzyme, mitochondrial (psd-1)
7. Choline + Adenosine triphosphate => Adenosine diphosphate + Phosphorylcholine; catalyst: Putative choline kinase B3 (ckb-3)
8. Cytidine triphosphate + Phosphorylcholine => CDP-Choline + Pyrophosphate; catalyst: Putative choline-phosphate cytidylyltransferase (pcyt-1); EC 2.7.7.15
9. DG(18:1(11Z)/20:4(8Z,11Z,14Z,17Z)/0:0) + CDP-Choline => Cytidine monophosphate + PC(18:1(11Z)/20:4(8Z,11Z,14Z,17Z)) + Hydrogen Ion; catalyst: Choline/EthanolaminePhosphoTransferase (cept-1)
10. PC(18:1(11Z)/20:4(8Z,11Z,14Z,17Z)) + L-Serine => Choline + PS(18:1(11Z)/20:4(8Z,11Z,14Z,17Z)); catalyst: PhosphatidylSerine SYnthase (pssy-1); EC 2.7.8.-

References
PMID 28978773, PMID 26121959, PMID 9851916, PMID 12758145

Pathway: Phosphatidylcholine/Phosphatidylethanolamine Biosynthesis PC(18:1(11Z)/20:4(8Z,11Z,14Z,17Z)) | PE(18:1(11Z)/20:4(8Z,11Z,14Z,17Z)) (SMP0100228, PW101255)